One subsystem of AGORA2 Escherichia coli 3 2303, a genome-scale metabolic model of Escherichia coli 3 2303, version 2.01: 4 reactions and 2 genes.

- Coniferaldehyde + Water + Nicotinamide adenine dinucleotide phosphate ⇌ Ferulate + 2 proton + Nicotinamide adenine dinucleotide phosphate - reduced in the cytosol. Coniferyl aldehyde:NADP oxidoreductase, encoded by WP_001299679.1 or EC32303_RS06715.
- Coniferaldehyde + Water + Nicotinamide adenine dinucleotide ⇌ Ferulate + 2 proton + Nicotinamide adenine dinucleotide - reduced in the cytosol. Coniferyl aldehyde:NAD oxidoreductase, encoded by WP_001299679.1 or EC32303_RS06715.
- Water + Nicotinamide adenine dinucleotide phosphate + Sinapaldehyde ⇌ 2 proton + Nicotinamide adenine dinucleotide phosphate - reduced + Sinapate in the cytosol. sinapoyl aldehyde:NADP oxidoreductase, encoded by EC32303_RS06715 or WP_001299679.1.
- Water + Nicotinamide adenine dinucleotide + Sinapaldehyde ⇌ 2 proton + Nicotinamide adenine dinucleotide - reduced + Sinapate in the cytosol. sinapoyl aldehyde:NAD oxidoreductase, encoded by EC32303_RS06715 or WP_001299679.1.

Genes: WP_001299679.1, EC32303_RS06715

Subsystem: Phenylpropanoid biosynthesis